ROS detoxification in Escherichia coli KTE231
Subsystem of AGORA2 Escherichia coli KTE231, a genome-scale metabolic model of Escherichia coli KTE231, version 2.01. It holds 3 reactions and 8 genes.

1. Superoxide Dismutase, EC 1.15.1.1
   2 H+ + 2 superoxide → Hydrogen peroxide + O2  (cytosol)
   Genes: WC9_RS03610 or (WP_000007283.1 or WC9_RS15635) or WC9_RS15685 or WP_001296937.1

2. hydrogen peroxide reductase (thioredoxin), EC 1.11.1.7
   Hydrogen peroxide + Reduced thioredoxin → 2 H2O + Oxidized thioredoxin  (cytosol)
   Genes: WC9_RS04245

3. Hydrogen-Peroxide:Hydrogen-Peroxide Oxidoreductase Ec:1.11.1.6
   2 Hydrogen peroxide → 2 H2O + O2  (cytosol)
   Genes: (WC9_RS15255 or WC9_RS03430) or (WC9_RS15255 or WC9_RS03430)

Genes: WC9_RS03610, WP_000007283.1, WC9_RS15635, WC9_RS15685, WP_001296937.1, WC9_RS04245, WC9_RS15255, WC9_RS03430